iPN730_etac (itsamit/Lachancea-kluyveri): One carbon pool by folate
Organism: an organism or community that the file does not name
10 reactions and 12 genes.
The model file names no subsystems; reactions are grouped by the subsystem or pathway that their identifiers have in BiGG, VMH, KEGG or MetaCyc, so a group may be only a fragment of its pathway.

reaction | equation | compartment | EC | gene rule | PMID
rxn31870_c0: 5 10 methylenetetrahydrofolatereductase NADPH | 2 H plus + 5 10 Methylenetetrahydrofolate + NADPH -> 5_Methyltetrahydrofolate + NADP | cytosol | 1.5.1.20 | PCCGCIGL_07422 or PCCGCIGL_00422 | -
rxn00907_m0: methylenetetrahydrofolate dehydrogenase NADP mitochondrial | 5 10 Methylenetetrahydrofolate + NADP <-> 5 10 Methenyltetrahydrofolate + NADPH | mitochondria | 1.5.1.5 | PCCGCIGL_01150 | -
rxn01211_m0: methenyltetrahydrifikate cyclohydrolase mitochondrial | H2O + 5 10 Methenyltetrahydrofolate <-> 10_Formyltetrahydrofolate + H plus | mitochondria | 3.5.4.9 | PCCGCIGL_01150 | -
rxn06538_m0: Methionyl tRNA formyltransferase mitochondrial | 10_Formyltetrahydrofolate + L Methionyl tRNA -> N Formylmethionyl tRNA + H plus + Tetrahydrofolate | mitochondria | 2.1.2.9 | PCCGCIGL_07983 | -
rxn00686_m0: dihydrofolate reductase mitochondrial | Dihydrofolate + H plus + NADPH -> NADP + Tetrahydrofolate | mitochondria | 1.5.1.3 | PCCGCIGL_07118 | -
rxn00690_m0: formate tetrahydrofolate ligase mitochondrial irreversible | ATP + Formate + Tetrahydrofolate -> 10_Formyltetrahydrofolate + ADP + Phosphate | mitochondria | 6.3.4.3 | PCCGCIGL_01150 | -
rxn01652_m0: tetrahydrofolate aminomethyltransferase mitochondrial | H2O + 5 10 Methenyltetrahydrofolate -> 5_Formyltetrahydrofolate + H plus | mitochondria | 2.1.2.10 | PCCGCIGL_03395 or PCCGCIGL_00177 or PCCGCIGL_07754 or PCCGCIGL_02772 or PCCGCIGL_00426 | -
rxn00906_c0: methylenetetrahydrofolate dehydrogenase NAD | 5 10 Methylenetetrahydrofolate + NAD -> 5 10 Methenyltetrahydrofolate + NADH | cytosol | 1.5.1.15 | PCCGCIGL_05528 | -
rxn00686_c0: dihydrofolate reductase irreversible | Dihydrofolate + H plus + NADPH -> NADP + Tetrahydrofolate | cytosol | 1.5.1.3 | PCCGCIGL_07118 | -
rxn01653_c0: 5 formethyltetrahydrofolate cyclo ligase | 5_Formyltetrahydrofolate + ATP -> ADP + 5 10 Methenyltetrahydrofolate + Phosphate | cytosol | 6.3.3.2 | PCCGCIGL_01504 | -

Genes: PCCGCIGL_07422, PCCGCIGL_00422, PCCGCIGL_01150, PCCGCIGL_03395, PCCGCIGL_00177, PCCGCIGL_07754, PCCGCIGL_02772, PCCGCIGL_00426, PCCGCIGL_05528, PCCGCIGL_07118, PCCGCIGL_07983, PCCGCIGL_01504